One subsystem of YH_bin_27_pep (JianfengLiu1/Biohydrogen_GEMs_iMeta), a genome-scale metabolic model of an organism or community that the file does not name: 17 reactions and 8 genes.
The model file names no subsystems; reactions are grouped by the subsystem or pathway that their identifiers have in BiGG, VMH, KEGG or MetaCyc, so a group may be only a fragment of its pathway.

1. Adenosylmethionine decarboxylase, EC 4.1.1.50
   S-Adenosyl-L-methionine + H+ => S-Adenosylmethioninamine + CO2  (cytosol)
   Rhea 15981, 15982; KEGG R00178; MetaNetX MNXR95455

2. Spermidine synthase, EC 2.5.1.16
   S-Adenosylmethioninamine + Putrescine => 5-Methylthioadenosine + H+ + Spermidine  (cytosol)
   Genes: YH_bin_27_GM000772
   Rhea 12721, 12722; KEGG R01920; MetaNetX MNXR95860

3. 5  methylthioadenosine phosphorylase, EC 2.4.2.28
   5-Methylthioadenosine + Phosphate => 5-Methylthio-5-deoxy-D-ribose 1-phosphate + Adenine  (cytosol)
   Genes: YH_bin_27_GM001489
   Rhea 11852, 11853; KEGG R01402; MetaNetX MNXR101745

4. 5-methylthioribose-1-phosphate isomerase, EC 5.3.1.23
   5-Methylthio-5-deoxy-D-ribose 1-phosphate <=> 5-Methylthio-5-deoxy-D-ribulose 1-phosphate  (cytosol)
   Genes: YH_bin_27_GM002134
   Rhea 19989, 19990; KEGG R04420; MetaNetX MNXR101759

5. Carbamoyl-phosphate synthase (glutamine-hydrolysing), EC 6.3.5.5
   2 ATP + L-Glutamine + H2O + Bicarbonate => 2 ADP + Carbamoyl phosphate + L-Glutamate + 2 H+ + Phosphate  (cytosol)
   Genes: YH_bin_27_GM002111
   Rhea 18633, 18634; KEGG R00575; MetaNetX MNXR96485

6. Ornithine carbamoyltransferase, EC 2.1.3.3
   Carbamoyl phosphate + Ornithine <=> L-Citrulline + H+ + Phosphate  (cytosol)
   Genes: YH_bin_27_GM001635
   Rhea 19513, 19514; KEGG R01398; MetaNetX MNXR102137

7. Ornithine carbamoyltransferase  catabolic
   L-Citrulline + H+ + Phosphate => Carbamoyl phosphate + Ornithine  (cytosol)
   Genes: YH_bin_27_GM001635

8. Ornithine transaminase, EC 2.6.1.13
   2-Oxoglutarate + Ornithine <=> L-Glutamate 5-semialdehyde + L-Glutamate  (cytosol)
   Rhea 25160, 25161; KEGG R00667; MetaNetX MNXR102220

9. L-glutamate 5-semialdehyde dehydratase (spontaneous)
   L-Glutamate 5-semialdehyde => 1-Pyrroline-5-carboxylate + H2O + H+  (cytosol)
   Genes: none (spontaneous)
   Rhea 28234, 28235; KEGG R03314; MetaNetX MNXR99897

10. 1-pyrroline-5-carboxylate dehydrogenase, EC 1.2.1.88, 1.5.1.12
   1-Pyrroline-5-carboxylate + 2 H2O + Nicotinamide adenine dinucleotide => L-Glutamate + H+ + Nicotinamide adenine dinucleotide - reduced  (cytosol)
   Genes: YH_bin_27_GM001088
   Rhea 16417, 16418; KEGG R00707; MetaNetX MNXR102301

11. Glutamate 5-kinase, EC 2.7.2.11
   ATP + L-Glutamate => L-Glutamate 5-phosphate + ADP  (cytosol)
   Rhea http://identifiers.org/rhea/14877,http://identifiers.org/rhea/14878,http://identifiers.org/rhea/14879,http://identifiers.org/rhea/14880

12. Glutamate 5 semialdehyde dehydrogenase, EC 1.2.1.41
   L-Glutamate 5-phosphate + H+ + Nicotinamide adenine dinucleotide - reduced => L-Glutamate 5-semialdehyde + Nicotinamide adenine dinucleotide + Phosphate  (cytosol)

13. Trans-4-Hydroxy-L-proline:NAD+ 5-oxidoreductase Arginine and proline metabolism EC:1.5.1.2, EC 1.5.1.12
   Trans 4 Hydroxy L proline + Nicotinamide adenine dinucleotide <=> L 1 Pyrroline 3 hydroxy 5 carboxylate + 2 H+ + Nicotinamide adenine dinucleotide - reduced  (cytosol)
   KEGG R03291; MetaNetX MNXR100698

14. L-1-pyrroline-3-hydroxy-5-carboxylate dehydrogenase, EC 1.2.1.88, 1.5.1.12
   L 1 Pyrroline 3 hydroxy 5 carboxylate + 2 H2O + Nicotinamide adenine dinucleotide => L erythro 4 Hydroxyglutamate + H+ + Nicotinamide adenine dinucleotide - reduced  (cytosol)
   Rhea 31155, 31156; KEGG R04444; MetaNetX MNXR102616

15. L erythro 4 Hydroxyglutamate2 oxoglutarate aminotransferase, EC 2.6.1.23
   2-Oxoglutarate + L erythro 4 Hydroxyglutamate => 4 Hydroxy 2 oxoglutarate + L-Glutamate  (cytosol)
   Genes: YH_bin_27_GM002024
   MetaNetX MNXR97908

16. Succinate-semialdehyde dehydrogenase (NADP), EC 1.2.1.16, 1.2.1.79
   H2O + Nicotinamide adenine dinucleotide phosphate + Succinic semialdehyde => 2 H+ + Nicotinamide adenine dinucleotide phosphate - reduced + Succinate  (cytosol)
   Genes: YH_bin_27_GM002087
   Rhea 13213, 13214; KEGG R00714; MetaNetX MNXR104541

17. Argininosuccinate lyase, EC 4.3.2.1
   N(omega)-(L-Arginino)succinate <=> L-Arginine + Fumarate  (cytosol)
   Rhea http://identifiers.org/rhea/24020,http://identifiers.org/rhea/24021,http://identifiers.org/rhea/24022,http://identifiers.org/rhea/24023

Genes: YH_bin_27_GM002111, YH_bin_27_GM002024, YH_bin_27_GM001489, YH_bin_27_GM002134, YH_bin_27_GM001635, YH_bin_27_GM001088, YH_bin_27_GM000772, YH_bin_27_GM002087

Subsystem: Arginine and proline metabolism